Cardiolipin synthase (CRLS1, UniProt Q9UJA2) (part 87 of 108)

Organism: Homo sapiens

Reactions catalysed:
PG(i-13:0/i-16:0) + CDP-DG(a-13:0/i-22:0) => CL(i-13:0/i-16:0/a-13:0/i-22:0) + Cytidine monophosphate
PG(i-13:0/i-16:0) + CDP-DG(a-13:0/i-24:0) => CL(i-13:0/i-16:0/a-13:0/i-24:0) + Cytidine monophosphate
PG(i-13:0/i-16:0) + CDP-DG(a-15:0/18:2(9Z,11Z)) => CL(i-13:0/i-16:0/a-15:0/18:2(9Z,11Z)) + Cytidine monophosphate
PG(i-13:0/i-16:0) + CDP-DG(a-15:0/a-13:0) => CL(i-13:0/i-16:0/a-15:0/a-13:0) + Cytidine monophosphate
PG(i-13:0/i-16:0) + CDP-DG(a-15:0/a-15:0) => CL(i-13:0/i-16:0/a-15:0/a-15:0) + Cytidine monophosphate
PG(i-13:0/i-16:0) + CDP-DG(a-15:0/a-17:0) => CL(i-13:0/i-16:0/a-15:0/a-17:0) + Cytidine monophosphate
PG(i-13:0/i-16:0) + CDP-DG(a-15:0/a-21:0) => CL(i-13:0/i-16:0/a-15:0/a-21:0) + Cytidine monophosphate
PG(i-13:0/i-16:0) + CDP-DG(a-15:0/a-25:0) => CL(i-13:0/i-16:0/a-15:0/a-25:0) + Cytidine monophosphate
PG(i-13:0/i-16:0) + CDP-DG(a-15:0/i-12:0) => CL(i-13:0/i-16:0/a-15:0/i-12:0) + Cytidine monophosphate
PG(i-13:0/i-16:0) + CDP-DG(a-15:0/i-13:0) => CL(i-13:0/i-16:0/a-15:0/i-13:0) + Cytidine monophosphate
PG(i-13:0/i-16:0) + CDP-DG(a-15:0/i-14:0) => CL(i-13:0/i-16:0/a-15:0/i-14:0) + Cytidine monophosphate
PG(i-13:0/i-16:0) + CDP-DG(a-15:0/i-15:0) => CL(i-13:0/i-16:0/a-15:0/i-15:0) + Cytidine monophosphate
PG(i-13:0/i-16:0) + CDP-DG(a-15:0/i-16:0) => CL(i-13:0/i-16:0/a-15:0/i-16:0) + Cytidine monophosphate
PG(i-13:0/i-16:0) + CDP-DG(a-15:0/i-17:0) => CL(i-13:0/i-16:0/a-15:0/i-17:0) + Cytidine monophosphate
PG(i-13:0/i-16:0) + CDP-DG(a-15:0/i-18:0) => CL(i-13:0/i-16:0/a-15:0/i-18:0) + Cytidine monophosphate
PG(i-13:0/i-16:0) + CDP-DG(a-15:0/i-19:0) => CL(i-13:0/i-16:0/a-15:0/i-19:0) + Cytidine monophosphate
PG(i-13:0/i-16:0) + CDP-DG(a-15:0/i-20:0) => CL(i-13:0/i-16:0/a-15:0/i-20:0) + Cytidine monophosphate
PG(i-13:0/i-16:0) + CDP-DG(a-15:0/i-21:0) => CL(i-13:0/i-16:0/a-15:0/i-21:0) + Cytidine monophosphate
PG(i-13:0/i-16:0) + CDP-DG(a-15:0/i-22:0) => CL(i-13:0/i-16:0/a-15:0/i-22:0) + Cytidine monophosphate
PG(i-13:0/i-16:0) + CDP-DG(a-15:0/i-24:0) => CL(i-13:0/i-16:0/a-15:0/i-24:0) + Cytidine monophosphate
PG(i-13:0/i-16:0) + CDP-DG(a-17:0/18:2(9Z,11Z)) => CL(i-13:0/i-16:0/a-17:0/18:2(9Z,11Z)) + Cytidine monophosphate
PG(i-13:0/i-16:0) + CDP-DG(a-17:0/a-13:0) => CL(i-13:0/i-16:0/a-17:0/a-13:0) + Cytidine monophosphate
PG(i-13:0/i-16:0) + CDP-DG(a-17:0/a-15:0) => CL(i-13:0/i-16:0/a-17:0/a-15:0) + Cytidine monophosphate
PG(i-13:0/i-16:0) + CDP-DG(a-17:0/a-17:0) => CL(i-13:0/i-16:0/a-17:0/a-17:0) + Cytidine monophosphate
PG(i-13:0/i-16:0) + CDP-DG(a-17:0/a-21:0) => CL(i-13:0/i-16:0/a-17:0/a-21:0) + Cytidine monophosphate
PG(i-13:0/i-16:0) + CDP-DG(a-17:0/a-25:0) => CL(i-13:0/i-16:0/a-17:0/a-25:0) + Cytidine monophosphate
PG(i-13:0/i-16:0) + CDP-DG(a-17:0/i-12:0) => CL(i-13:0/i-16:0/a-17:0/i-12:0) + Cytidine monophosphate
PG(i-13:0/i-16:0) + CDP-DG(a-17:0/i-13:0) => CL(i-13:0/i-16:0/a-17:0/i-13:0) + Cytidine monophosphate
PG(i-13:0/i-16:0) + CDP-DG(a-17:0/i-14:0) => CL(i-13:0/i-16:0/a-17:0/i-14:0) + Cytidine monophosphate
PG(i-13:0/i-16:0) + CDP-DG(a-17:0/i-15:0) => CL(i-13:0/i-16:0/a-17:0/i-15:0) + Cytidine monophosphate
PG(i-13:0/i-16:0) + CDP-DG(a-17:0/i-16:0) => CL(i-13:0/i-16:0/a-17:0/i-16:0) + Cytidine monophosphate
PG(i-13:0/i-16:0) + CDP-DG(a-17:0/i-17:0) => CL(i-13:0/i-16:0/a-17:0/i-17:0) + Cytidine monophosphate
PG(i-13:0/i-16:0) + CDP-DG(a-17:0/i-18:0) => CL(i-13:0/i-16:0/a-17:0/i-18:0) + Cytidine monophosphate
PG(i-13:0/i-16:0) + CDP-DG(a-17:0/i-19:0) => CL(i-13:0/i-16:0/a-17:0/i-19:0) + Cytidine monophosphate
PG(i-13:0/i-16:0) + CDP-DG(a-17:0/i-20:0) => CL(i-13:0/i-16:0/a-17:0/i-20:0) + Cytidine monophosphate
PG(i-13:0/i-16:0) + CDP-DG(a-17:0/i-21:0) => CL(i-13:0/i-16:0/a-17:0/i-21:0) + Cytidine monophosphate
PG(i-13:0/i-16:0) + CDP-DG(a-17:0/i-22:0) => CL(i-13:0/i-16:0/a-17:0/i-22:0) + Cytidine monophosphate
PG(i-13:0/i-16:0) + CDP-DG(a-17:0/i-24:0) => CL(i-13:0/i-16:0/a-17:0/i-24:0) + Cytidine monophosphate
PG(i-13:0/i-16:0) + CDP-DG(a-21:0/18:2(9Z,11Z)) => CL(i-13:0/i-16:0/a-21:0/18:2(9Z,11Z)) + Cytidine monophosphate
PG(i-13:0/i-16:0) + CDP-DG(a-21:0/a-13:0) => CL(i-13:0/i-16:0/a-21:0/a-13:0) + Cytidine monophosphate
PG(i-13:0/i-16:0) + CDP-DG(a-21:0/a-15:0) => CL(i-13:0/i-16:0/a-21:0/a-15:0) + Cytidine monophosphate
PG(i-13:0/i-16:0) + CDP-DG(a-21:0/a-17:0) => CL(i-13:0/i-16:0/a-21:0/a-17:0) + Cytidine monophosphate
PG(i-13:0/i-16:0) + CDP-DG(a-21:0/a-21:0) => CL(i-13:0/i-16:0/a-21:0/a-21:0) + Cytidine monophosphate
PG(i-13:0/i-16:0) + CDP-DG(a-21:0/a-25:0) => CL(i-13:0/i-16:0/a-21:0/a-25:0) + Cytidine monophosphate
PG(i-13:0/i-16:0) + CDP-DG(a-21:0/i-12:0) => CL(i-13:0/i-16:0/a-21:0/i-12:0) + Cytidine monophosphate
PG(i-13:0/i-16:0) + CDP-DG(a-21:0/i-13:0) => CL(i-13:0/i-16:0/a-21:0/i-13:0) + Cytidine monophosphate
PG(i-13:0/i-16:0) + CDP-DG(a-21:0/i-14:0) => CL(i-13:0/i-16:0/a-21:0/i-14:0) + Cytidine monophosphate
PG(i-13:0/i-16:0) + CDP-DG(a-21:0/i-15:0) => CL(i-13:0/i-16:0/a-21:0/i-15:0) + Cytidine monophosphate
PG(i-13:0/i-16:0) + CDP-DG(a-21:0/i-16:0) => CL(i-13:0/i-16:0/a-21:0/i-16:0) + Cytidine monophosphate
PG(i-13:0/i-16:0) + CDP-DG(a-21:0/i-17:0) => CL(i-13:0/i-16:0/a-21:0/i-17:0) + Cytidine monophosphate
PG(i-13:0/i-16:0) + CDP-DG(a-21:0/i-18:0) => CL(i-13:0/i-16:0/a-21:0/i-18:0) + Cytidine monophosphate
PG(i-13:0/i-16:0) + CDP-DG(a-21:0/i-19:0) => CL(i-13:0/i-16:0/a-21:0/i-19:0) + Cytidine monophosphate
PG(i-13:0/i-16:0) + CDP-DG(a-21:0/i-20:0) => CL(i-13:0/i-16:0/a-21:0/i-20:0) + Cytidine monophosphate
PG(i-13:0/i-16:0) + CDP-DG(a-21:0/i-21:0) => CL(i-13:0/i-16:0/a-21:0/i-21:0) + Cytidine monophosphate
PG(i-13:0/i-16:0) + CDP-DG(a-21:0/i-22:0) => CL(i-13:0/i-16:0/a-21:0/i-22:0) + Cytidine monophosphate
PG(i-13:0/i-16:0) + CDP-DG(a-21:0/i-24:0) => CL(i-13:0/i-16:0/a-21:0/i-24:0) + Cytidine monophosphate
PG(i-13:0/i-16:0) + CDP-DG(a-25:0/18:2(9Z,11Z)) => CL(i-13:0/i-16:0/a-25:0/18:2(9Z,11Z)) + Cytidine monophosphate
PG(i-13:0/i-16:0) + CDP-DG(a-25:0/a-13:0) => CL(i-13:0/i-16:0/a-25:0/a-13:0) + Cytidine monophosphate
PG(i-13:0/i-16:0) + CDP-DG(a-25:0/a-15:0) => CL(i-13:0/i-16:0/a-25:0/a-15:0) + Cytidine monophosphate
PG(i-13:0/i-16:0) + CDP-DG(a-25:0/a-17:0) => CL(i-13:0/i-16:0/a-25:0/a-17:0) + Cytidine monophosphate
PG(i-13:0/i-16:0) + CDP-DG(a-25:0/a-21:0) => CL(i-13:0/i-16:0/a-25:0/a-21:0) + Cytidine monophosphate
PG(i-13:0/i-16:0) + CDP-DG(a-25:0/a-25:0) => CL(i-13:0/i-16:0/a-25:0/a-25:0) + Cytidine monophosphate
PG(i-13:0/i-16:0) + CDP-DG(a-25:0/i-12:0) => CL(i-13:0/i-16:0/a-25:0/i-12:0) + Cytidine monophosphate
PG(i-13:0/i-16:0) + CDP-DG(a-25:0/i-13:0) => CL(i-13:0/i-16:0/a-25:0/i-13:0) + Cytidine monophosphate
PG(i-13:0/i-16:0) + CDP-DG(a-25:0/i-14:0) => CL(i-13:0/i-16:0/a-25:0/i-14:0) + Cytidine monophosphate
PG(i-13:0/i-16:0) + CDP-DG(a-25:0/i-15:0) => CL(i-13:0/i-16:0/a-25:0/i-15:0) + Cytidine monophosphate
PG(i-13:0/i-16:0) + CDP-DG(a-25:0/i-16:0) => CL(i-13:0/i-16:0/a-25:0/i-16:0) + Cytidine monophosphate
PG(i-13:0/i-16:0) + CDP-DG(a-25:0/i-17:0) => CL(i-13:0/i-16:0/a-25:0/i-17:0) + Cytidine monophosphate
PG(i-13:0/i-16:0) + CDP-DG(a-25:0/i-18:0) => CL(i-13:0/i-16:0/a-25:0/i-18:0) + Cytidine monophosphate
PG(i-13:0/i-16:0) + CDP-DG(a-25:0/i-19:0) => CL(i-13:0/i-16:0/a-25:0/i-19:0) + Cytidine monophosphate
PG(i-13:0/i-16:0) + CDP-DG(a-25:0/i-20:0) => CL(i-13:0/i-16:0/a-25:0/i-20:0) + Cytidine monophosphate
PG(i-13:0/i-16:0) + CDP-DG(a-25:0/i-21:0) => CL(i-13:0/i-16:0/a-25:0/i-21:0) + Cytidine monophosphate
PG(i-13:0/i-16:0) + CDP-DG(a-25:0/i-22:0) => CL(i-13:0/i-16:0/a-25:0/i-22:0) + Cytidine monophosphate
PG(i-13:0/i-16:0) + CDP-DG(a-25:0/i-24:0) => CL(i-13:0/i-16:0/a-25:0/i-24:0) + Cytidine monophosphate
PG(i-13:0/i-16:0) + CDP-DG(i-12:0/18:2(9Z,11Z)) => CL(i-13:0/i-16:0/i-12:0/18:2(9Z,11Z)) + Cytidine monophosphate
PG(i-13:0/i-16:0) + CDP-DG(i-12:0/a-13:0) => CL(i-13:0/i-16:0/i-12:0/a-13:0) + Cytidine monophosphate
PG(i-13:0/i-16:0) + CDP-DG(i-12:0/a-15:0) => CL(i-13:0/i-16:0/i-12:0/a-15:0) + Cytidine monophosphate
PG(i-13:0/i-16:0) + CDP-DG(i-12:0/a-17:0) => CL(i-13:0/i-16:0/i-12:0/a-17:0) + Cytidine monophosphate
PG(i-13:0/i-16:0) + CDP-DG(i-12:0/a-21:0) => CL(i-13:0/i-16:0/i-12:0/a-21:0) + Cytidine monophosphate
PG(i-13:0/i-16:0) + CDP-DG(i-12:0/a-25:0) => CL(i-13:0/i-16:0/i-12:0/a-25:0) + Cytidine monophosphate
PG(i-13:0/i-16:0) + CDP-DG(i-12:0/i-12:0) => CL(i-13:0/i-16:0/i-12:0/i-12:0) + Cytidine monophosphate
PG(i-13:0/i-16:0) + CDP-DG(i-12:0/i-13:0) => CL(i-13:0/i-16:0/i-12:0/i-13:0) + Cytidine monophosphate
PG(i-13:0/i-16:0) + CDP-DG(i-12:0/i-14:0) => CL(i-13:0/i-16:0/i-12:0/i-14:0) + Cytidine monophosphate
PG(i-13:0/i-16:0) + CDP-DG(i-12:0/i-15:0) => CL(i-13:0/i-16:0/i-12:0/i-15:0) + Cytidine monophosphate
PG(i-13:0/i-16:0) + CDP-DG(i-12:0/i-16:0) => CL(i-13:0/i-16:0/i-12:0/i-16:0) + Cytidine monophosphate
PG(i-13:0/i-16:0) + CDP-DG(i-12:0/i-17:0) => CL(i-13:0/i-16:0/i-12:0/i-17:0) + Cytidine monophosphate
PG(i-13:0/i-16:0) + CDP-DG(i-12:0/i-18:0) => CL(i-13:0/i-16:0/i-12:0/i-18:0) + Cytidine monophosphate
PG(i-13:0/i-16:0) + CDP-DG(i-12:0/i-19:0) => CL(i-13:0/i-16:0/i-12:0/i-19:0) + Cytidine monophosphate
PG(i-13:0/i-16:0) + CDP-DG(i-12:0/i-20:0) => CL(i-13:0/i-16:0/i-12:0/i-20:0) + Cytidine monophosphate
PG(i-13:0/i-16:0) + CDP-DG(i-12:0/i-21:0) => CL(i-13:0/i-16:0/i-12:0/i-21:0) + Cytidine monophosphate
PG(i-13:0/i-16:0) + CDP-DG(i-12:0/i-22:0) => CL(i-13:0/i-16:0/i-12:0/i-22:0) + Cytidine monophosphate
PG(i-13:0/i-16:0) + CDP-DG(i-12:0/i-24:0) => CL(i-13:0/i-16:0/i-12:0/i-24:0) + Cytidine monophosphate
PG(i-13:0/i-16:0) + CDP-DG(i-13:0/18:2(9Z,11Z)) => CL(i-13:0/i-16:0/i-13:0/18:2(9Z,11Z)) + Cytidine monophosphate
PG(i-13:0/i-16:0) + CDP-DG(i-13:0/a-13:0) => CL(i-13:0/i-16:0/i-13:0/a-13:0) + Cytidine monophosphate
PG(i-13:0/i-16:0) + CDP-DG(i-13:0/a-15:0) => CL(i-13:0/i-16:0/i-13:0/a-15:0) + Cytidine monophosphate
PG(i-13:0/i-16:0) + CDP-DG(i-13:0/a-17:0) => CL(i-13:0/i-16:0/i-13:0/a-17:0) + Cytidine monophosphate
PG(i-13:0/i-16:0) + CDP-DG(i-13:0/a-21:0) => CL(i-13:0/i-16:0/i-13:0/a-21:0) + Cytidine monophosphate
PG(i-13:0/i-16:0) + CDP-DG(i-13:0/a-25:0) => CL(i-13:0/i-16:0/i-13:0/a-25:0) + Cytidine monophosphate
PG(i-13:0/i-16:0) + CDP-DG(i-13:0/i-12:0) => CL(i-13:0/i-16:0/i-13:0/i-12:0) + Cytidine monophosphate
PG(i-13:0/i-16:0) + CDP-DG(i-13:0/i-14:0) => CL(i-13:0/i-16:0/i-13:0/i-14:0) + Cytidine monophosphate
PG(i-13:0/i-16:0) + CDP-DG(i-13:0/i-15:0) => CL(i-13:0/i-16:0/i-13:0/i-15:0) + Cytidine monophosphate
PG(i-13:0/i-16:0) + CDP-DG(i-13:0/i-16:0) => CL(i-13:0/i-16:0/i-13:0/i-16:0) + Cytidine monophosphate
PG(i-13:0/i-16:0) + CDP-DG(i-13:0/i-18:0) => CL(i-13:0/i-16:0/i-13:0/i-18:0) + Cytidine monophosphate
PG(i-13:0/i-16:0) + CDP-DG(i-13:0/i-19:0) => CL(i-13:0/i-16:0/i-13:0/i-19:0) + Cytidine monophosphate
PG(i-13:0/i-16:0) + CDP-DG(i-13:0/i-20:0) => CL(i-13:0/i-16:0/i-13:0/i-20:0) + Cytidine monophosphate
PG(i-13:0/i-16:0) + CDP-DG(i-13:0/i-21:0) => CL(i-13:0/i-16:0/i-13:0/i-21:0) + Cytidine monophosphate
PG(i-13:0/i-16:0) + CDP-DG(i-13:0/i-22:0) => CL(i-13:0/i-16:0/i-13:0/i-22:0) + Cytidine monophosphate
PG(i-13:0/i-16:0) + CDP-DG(i-13:0/i-24:0) => CL(i-13:0/i-16:0/i-13:0/i-24:0) + Cytidine monophosphate
PG(i-13:0/i-16:0) + CDP-DG(i-14:0/18:2(9Z,11Z)) => CL(i-13:0/i-16:0/i-14:0/18:2(9Z,11Z)) + Cytidine monophosphate
PG(i-13:0/i-16:0) + CDP-DG(i-14:0/a-13:0) => CL(i-13:0/i-16:0/i-14:0/a-13:0) + Cytidine monophosphate
PG(i-13:0/i-16:0) + CDP-DG(i-14:0/a-15:0) => CL(i-13:0/i-16:0/i-14:0/a-15:0) + Cytidine monophosphate
PG(i-13:0/i-16:0) + CDP-DG(i-14:0/a-17:0) => CL(i-13:0/i-16:0/i-14:0/a-17:0) + Cytidine monophosphate
PG(i-13:0/i-16:0) + CDP-DG(i-14:0/a-21:0) => CL(i-13:0/i-16:0/i-14:0/a-21:0) + Cytidine monophosphate
PG(i-13:0/i-16:0) + CDP-DG(i-14:0/a-25:0) => CL(i-13:0/i-16:0/i-14:0/a-25:0) + Cytidine monophosphate
PG(i-13:0/i-16:0) + CDP-DG(i-14:0/i-12:0) => CL(i-13:0/i-16:0/i-14:0/i-12:0) + Cytidine monophosphate
PG(i-13:0/i-16:0) + CDP-DG(i-14:0/i-13:0) => CL(i-13:0/i-16:0/i-14:0/i-13:0) + Cytidine monophosphate
PG(i-13:0/i-16:0) + CDP-DG(i-14:0/i-14:0) => CL(i-13:0/i-16:0/i-14:0/i-14:0) + Cytidine monophosphate
PG(i-13:0/i-16:0) + CDP-DG(i-14:0/i-15:0) => CL(i-13:0/i-16:0/i-14:0/i-15:0) + Cytidine monophosphate
PG(i-13:0/i-16:0) + CDP-DG(i-14:0/i-16:0) => CL(i-13:0/i-16:0/i-14:0/i-16:0) + Cytidine monophosphate
PG(i-13:0/i-16:0) + CDP-DG(i-14:0/i-17:0) => CL(i-13:0/i-16:0/i-14:0/i-17:0) + Cytidine monophosphate
PG(i-13:0/i-16:0) + CDP-DG(i-14:0/i-18:0) => CL(i-13:0/i-16:0/i-14:0/i-18:0) + Cytidine monophosphate
PG(i-13:0/i-16:0) + CDP-DG(i-14:0/i-19:0) => CL(i-13:0/i-16:0/i-14:0/i-19:0) + Cytidine monophosphate
PG(i-13:0/i-16:0) + CDP-DG(i-14:0/i-20:0) => CL(i-13:0/i-16:0/i-14:0/i-20:0) + Cytidine monophosphate
PG(i-13:0/i-16:0) + CDP-DG(i-14:0/i-21:0) => CL(i-13:0/i-16:0/i-14:0/i-21:0) + Cytidine monophosphate
PG(i-13:0/i-16:0) + CDP-DG(i-14:0/i-22:0) => CL(i-13:0/i-16:0/i-14:0/i-22:0) + Cytidine monophosphate
PG(i-13:0/i-16:0) + CDP-DG(i-14:0/i-24:0) => CL(i-13:0/i-16:0/i-14:0/i-24:0) + Cytidine monophosphate
PG(i-13:0/i-16:0) + CDP-DG(i-15:0/18:2(9Z,11Z)) => CL(i-13:0/i-16:0/i-15:0/18:2(9Z,11Z)) + Cytidine monophosphate
PG(i-13:0/i-16:0) + CDP-DG(i-15:0/a-13:0) => CL(i-13:0/i-16:0/i-15:0/a-13:0) + Cytidine monophosphate
PG(i-13:0/i-16:0) + CDP-DG(i-15:0/a-15:0) => CL(i-13:0/i-16:0/i-15:0/a-15:0) + Cytidine monophosphate
PG(i-13:0/i-16:0) + CDP-DG(i-15:0/a-17:0) => CL(i-13:0/i-16:0/i-15:0/a-17:0) + Cytidine monophosphate
PG(i-13:0/i-16:0) + CDP-DG(i-15:0/a-21:0) => CL(i-13:0/i-16:0/i-15:0/a-21:0) + Cytidine monophosphate
PG(i-13:0/i-16:0) + CDP-DG(i-15:0/a-25:0) => CL(i-13:0/i-16:0/i-15:0/a-25:0) + Cytidine monophosphate
PG(i-13:0/i-16:0) + CDP-DG(i-15:0/i-12:0) => CL(i-13:0/i-16:0/i-15:0/i-12:0) + Cytidine monophosphate
PG(i-13:0/i-16:0) + CDP-DG(i-15:0/i-13:0) => CL(i-13:0/i-16:0/i-15:0/i-13:0) + Cytidine monophosphate
PG(i-13:0/i-16:0) + CDP-DG(i-15:0/i-14:0) => CL(i-13:0/i-16:0/i-15:0/i-14:0) + Cytidine monophosphate
PG(i-13:0/i-16:0) + CDP-DG(i-15:0/i-15:0) => CL(i-13:0/i-16:0/i-15:0/i-15:0) + Cytidine monophosphate
PG(i-13:0/i-16:0) + CDP-DG(i-15:0/i-16:0) => CL(i-13:0/i-16:0/i-15:0/i-16:0) + Cytidine monophosphate
PG(i-13:0/i-16:0) + CDP-DG(i-15:0/i-17:0) => CL(i-13:0/i-16:0/i-15:0/i-17:0) + Cytidine monophosphate
PG(i-13:0/i-16:0) + CDP-DG(i-15:0/i-18:0) => CL(i-13:0/i-16:0/i-15:0/i-18:0) + Cytidine monophosphate
PG(i-13:0/i-16:0) + CDP-DG(i-15:0/i-19:0) => CL(i-13:0/i-16:0/i-15:0/i-19:0) + Cytidine monophosphate
PG(i-13:0/i-16:0) + CDP-DG(i-15:0/i-20:0) => CL(i-13:0/i-16:0/i-15:0/i-20:0) + Cytidine monophosphate
PG(i-13:0/i-16:0) + CDP-DG(i-15:0/i-21:0) => CL(i-13:0/i-16:0/i-15:0/i-21:0) + Cytidine monophosphate
PG(i-13:0/i-16:0) + CDP-DG(i-15:0/i-22:0) => CL(i-13:0/i-16:0/i-15:0/i-22:0) + Cytidine monophosphate
PG(i-13:0/i-16:0) + CDP-DG(i-15:0/i-24:0) => CL(i-13:0/i-16:0/i-15:0/i-24:0) + Cytidine monophosphate
PG(i-13:0/i-16:0) + CDP-DG(i-16:0/18:2(9Z,11Z)) => CL(i-13:0/i-16:0/i-16:0/18:2(9Z,11Z)) + Cytidine monophosphate
PG(i-13:0/i-16:0) + CDP-DG(i-16:0/a-13:0) => CL(i-13:0/i-16:0/i-16:0/a-13:0) + Cytidine monophosphate
PG(i-13:0/i-16:0) + CDP-DG(i-16:0/a-15:0) => CL(i-13:0/i-16:0/i-16:0/a-15:0) + Cytidine monophosphate
PG(i-13:0/i-16:0) + CDP-DG(i-16:0/a-17:0) => CL(i-13:0/i-16:0/i-16:0/a-17:0) + Cytidine monophosphate
PG(i-13:0/i-16:0) + CDP-DG(i-16:0/a-21:0) => CL(i-13:0/i-16:0/i-16:0/a-21:0) + Cytidine monophosphate
PG(i-13:0/i-16:0) + CDP-DG(i-16:0/a-25:0) => CL(i-13:0/i-16:0/i-16:0/a-25:0) + Cytidine monophosphate
PG(i-13:0/i-16:0) + CDP-DG(i-16:0/i-12:0) => CL(i-13:0/i-16:0/i-16:0/i-12:0) + Cytidine monophosphate
PG(i-13:0/i-16:0) + CDP-DG(i-16:0/i-13:0) => CL(i-13:0/i-16:0/i-16:0/i-13:0) + Cytidine monophosphate
PG(i-13:0/i-16:0) + CDP-DG(i-16:0/i-14:0) => CL(i-13:0/i-16:0/i-16:0/i-14:0) + Cytidine monophosphate
PG(i-13:0/i-16:0) + CDP-DG(i-16:0/i-15:0) => CL(i-13:0/i-16:0/i-16:0/i-15:0) + Cytidine monophosphate
PG(i-13:0/i-16:0) + CDP-DG(i-16:0/i-16:0) => CL(i-13:0/i-16:0/i-16:0/i-16:0) + Cytidine monophosphate
PG(i-13:0/i-16:0) + CDP-DG(i-16:0/i-17:0) => CL(i-13:0/i-16:0/i-16:0/i-17:0) + Cytidine monophosphate
PG(i-13:0/i-16:0) + CDP-DG(i-16:0/i-18:0) => CL(i-13:0/i-16:0/i-16:0/i-18:0) + Cytidine monophosphate
PG(i-13:0/i-16:0) + CDP-DG(i-16:0/i-19:0) => CL(i-13:0/i-16:0/i-16:0/i-19:0) + Cytidine monophosphate
PG(i-13:0/i-16:0) + CDP-DG(i-16:0/i-20:0) => CL(i-13:0/i-16:0/i-16:0/i-20:0) + Cytidine monophosphate
PG(i-13:0/i-16:0) + CDP-DG(i-16:0/i-21:0) => CL(i-13:0/i-16:0/i-16:0/i-21:0) + Cytidine monophosphate
PG(i-13:0/i-16:0) + CDP-DG(i-16:0/i-22:0) => CL(i-13:0/i-16:0/i-16:0/i-22:0) + Cytidine monophosphate
PG(i-13:0/i-16:0) + CDP-DG(i-16:0/i-24:0) => CL(i-13:0/i-16:0/i-16:0/i-24:0) + Cytidine monophosphate
PG(i-13:0/i-16:0) + CDP-DG(i-17:0/18:2(9Z,11Z)) => CL(i-13:0/i-16:0/i-17:0/18:2(9Z,11Z)) + Cytidine monophosphate
PG(i-13:0/i-16:0) + CDP-DG(i-17:0/a-13:0) => CL(i-13:0/i-16:0/i-17:0/a-13:0) + Cytidine monophosphate
PG(i-13:0/i-16:0) + CDP-DG(i-17:0/a-15:0) => CL(i-13:0/i-16:0/i-17:0/a-15:0) + Cytidine monophosphate
PG(i-13:0/i-16:0) + CDP-DG(i-17:0/a-17:0) => CL(i-13:0/i-16:0/i-17:0/a-17:0) + Cytidine monophosphate
PG(i-13:0/i-16:0) + CDP-DG(i-17:0/a-21:0) => CL(i-13:0/i-16:0/i-17:0/a-21:0) + Cytidine monophosphate
PG(i-13:0/i-16:0) + CDP-DG(i-17:0/a-25:0) => CL(i-13:0/i-16:0/i-17:0/a-25:0) + Cytidine monophosphate
PG(i-13:0/i-16:0) + CDP-DG(i-17:0/i-12:0) => CL(i-13:0/i-16:0/i-17:0/i-12:0) + Cytidine monophosphate
PG(i-13:0/i-16:0) + CDP-DG(i-17:0/i-13:0) => CL(i-13:0/i-16:0/i-17:0/i-13:0) + Cytidine monophosphate
PG(i-13:0/i-16:0) + CDP-DG(i-17:0/i-14:0) => CL(i-13:0/i-16:0/i-17:0/i-14:0) + Cytidine monophosphate
PG(i-13:0/i-16:0) + CDP-DG(i-17:0/i-15:0) => CL(i-13:0/i-16:0/i-17:0/i-15:0) + Cytidine monophosphate
PG(i-13:0/i-16:0) + CDP-DG(i-17:0/i-16:0) => CL(i-13:0/i-16:0/i-17:0/i-16:0) + Cytidine monophosphate
PG(i-13:0/i-16:0) + CDP-DG(i-17:0/i-17:0) => CL(i-13:0/i-16:0/i-17:0/i-17:0) + Cytidine monophosphate
PG(i-13:0/i-16:0) + CDP-DG(i-17:0/i-18:0) => CL(i-13:0/i-16:0/i-17:0/i-18:0) + Cytidine monophosphate
PG(i-13:0/i-16:0) + CDP-DG(i-17:0/i-19:0) => CL(i-13:0/i-16:0/i-17:0/i-19:0) + Cytidine monophosphate
PG(i-13:0/i-16:0) + CDP-DG(i-17:0/i-20:0) => CL(i-13:0/i-16:0/i-17:0/i-20:0) + Cytidine monophosphate
PG(i-13:0/i-16:0) + CDP-DG(i-17:0/i-21:0) => CL(i-13:0/i-16:0/i-17:0/i-21:0) + Cytidine monophosphate
PG(i-13:0/i-16:0) + CDP-DG(i-17:0/i-22:0) => CL(i-13:0/i-16:0/i-17:0/i-22:0) + Cytidine monophosphate
PG(i-13:0/i-16:0) + CDP-DG(i-17:0/i-24:0) => CL(i-13:0/i-16:0/i-17:0/i-24:0) + Cytidine monophosphate
PG(i-13:0/i-16:0) + CDP-DG(i-18:0/18:2(9Z,11Z)) => CL(i-13:0/i-16:0/i-18:0/18:2(9Z,11Z)) + Cytidine monophosphate
PG(i-13:0/i-16:0) + CDP-DG(i-18:0/a-13:0) => CL(i-13:0/i-16:0/i-18:0/a-13:0) + Cytidine monophosphate
PG(i-13:0/i-16:0) + CDP-DG(i-18:0/a-15:0) => CL(i-13:0/i-16:0/i-18:0/a-15:0) + Cytidine monophosphate
PG(i-13:0/i-16:0) + CDP-DG(i-18:0/a-17:0) => CL(i-13:0/i-16:0/i-18:0/a-17:0) + Cytidine monophosphate
PG(i-13:0/i-16:0) + CDP-DG(i-18:0/a-21:0) => CL(i-13:0/i-16:0/i-18:0/a-21:0) + Cytidine monophosphate
PG(i-13:0/i-16:0) + CDP-DG(i-18:0/a-25:0) => CL(i-13:0/i-16:0/i-18:0/a-25:0) + Cytidine monophosphate
PG(i-13:0/i-16:0) + CDP-DG(i-18:0/i-12:0) => CL(i-13:0/i-16:0/i-18:0/i-12:0) + Cytidine monophosphate
PG(i-13:0/i-16:0) + CDP-DG(i-18:0/i-13:0) => CL(i-13:0/i-16:0/i-18:0/i-13:0) + Cytidine monophosphate
PG(i-13:0/i-16:0) + CDP-DG(i-18:0/i-14:0) => CL(i-13:0/i-16:0/i-18:0/i-14:0) + Cytidine monophosphate
PG(i-13:0/i-16:0) + CDP-DG(i-18:0/i-15:0) => CL(i-13:0/i-16:0/i-18:0/i-15:0) + Cytidine monophosphate
PG(i-13:0/i-16:0) + CDP-DG(i-18:0/i-16:0) => CL(i-13:0/i-16:0/i-18:0/i-16:0) + Cytidine monophosphate
PG(i-13:0/i-16:0) + CDP-DG(i-18:0/i-17:0) => CL(i-13:0/i-16:0/i-18:0/i-17:0) + Cytidine monophosphate
PG(i-13:0/i-16:0) + CDP-DG(i-18:0/i-18:0) => CL(i-13:0/i-16:0/i-18:0/i-18:0) + Cytidine monophosphate
PG(i-13:0/i-16:0) + CDP-DG(i-18:0/i-19:0) => CL(i-13:0/i-16:0/i-18:0/i-19:0) + Cytidine monophosphate
PG(i-13:0/i-16:0) + CDP-DG(i-18:0/i-20:0) => CL(i-13:0/i-16:0/i-18:0/i-20:0) + Cytidine monophosphate
PG(i-13:0/i-16:0) + CDP-DG(i-18:0/i-21:0) => CL(i-13:0/i-16:0/i-18:0/i-21:0) + Cytidine monophosphate
PG(i-13:0/i-16:0) + CDP-DG(i-18:0/i-22:0) => CL(i-13:0/i-16:0/i-18:0/i-22:0) + Cytidine monophosphate
PG(i-13:0/i-16:0) + CDP-DG(i-18:0/i-24:0) => CL(i-13:0/i-16:0/i-18:0/i-24:0) + Cytidine monophosphate
PG(i-13:0/i-16:0) + CDP-DG(i-19:0/18:2(9Z,11Z)) => CL(i-13:0/i-16:0/i-19:0/18:2(9Z,11Z)) + Cytidine monophosphate
PG(i-13:0/i-16:0) + CDP-DG(i-19:0/a-13:0) => CL(i-13:0/i-16:0/i-19:0/a-13:0) + Cytidine monophosphate
PG(i-13:0/i-16:0) + CDP-DG(i-19:0/a-15:0) => CL(i-13:0/i-16:0/i-19:0/a-15:0) + Cytidine monophosphate
PG(i-13:0/i-16:0) + CDP-DG(i-19:0/a-17:0) => CL(i-13:0/i-16:0/i-19:0/a-17:0) + Cytidine monophosphate
PG(i-13:0/i-16:0) + CDP-DG(i-19:0/a-21:0) => CL(i-13:0/i-16:0/i-19:0/a-21:0) + Cytidine monophosphate
PG(i-13:0/i-16:0) + CDP-DG(i-19:0/a-25:0) => CL(i-13:0/i-16:0/i-19:0/a-25:0) + Cytidine monophosphate
PG(i-13:0/i-16:0) + CDP-DG(i-19:0/i-12:0) => CL(i-13:0/i-16:0/i-19:0/i-12:0) + Cytidine monophosphate
PG(i-13:0/i-16:0) + CDP-DG(i-19:0/i-13:0) => CL(i-13:0/i-16:0/i-19:0/i-13:0) + Cytidine monophosphate
PG(i-13:0/i-16:0) + CDP-DG(i-19:0/i-14:0) => CL(i-13:0/i-16:0/i-19:0/i-14:0) + Cytidine monophosphate
PG(i-13:0/i-16:0) + CDP-DG(i-19:0/i-15:0) => CL(i-13:0/i-16:0/i-19:0/i-15:0) + Cytidine monophosphate
PG(i-13:0/i-16:0) + CDP-DG(i-19:0/i-16:0) => CL(i-13:0/i-16:0/i-19:0/i-16:0) + Cytidine monophosphate
PG(i-13:0/i-16:0) + CDP-DG(i-19:0/i-17:0) => CL(i-13:0/i-16:0/i-19:0/i-17:0) + Cytidine monophosphate
PG(i-13:0/i-16:0) + CDP-DG(i-19:0/i-18:0) => CL(i-13:0/i-16:0/i-19:0/i-18:0) + Cytidine monophosphate
PG(i-13:0/i-16:0) + CDP-DG(i-19:0/i-19:0) => CL(i-13:0/i-16:0/i-19:0/i-19:0) + Cytidine monophosphate
PG(i-13:0/i-16:0) + CDP-DG(i-19:0/i-20:0) => CL(i-13:0/i-16:0/i-19:0/i-20:0) + Cytidine monophosphate
PG(i-13:0/i-16:0) + CDP-DG(i-19:0/i-21:0) => CL(i-13:0/i-16:0/i-19:0/i-21:0) + Cytidine monophosphate
PG(i-13:0/i-16:0) + CDP-DG(i-19:0/i-22:0) => CL(i-13:0/i-16:0/i-19:0/i-22:0) + Cytidine monophosphate
PG(i-13:0/i-16:0) + CDP-DG(i-19:0/i-24:0) => CL(i-13:0/i-16:0/i-19:0/i-24:0) + Cytidine monophosphate
PG(i-13:0/i-16:0) + CDP-DG(i-20:0/18:2(9Z,11Z)) => CL(i-13:0/i-16:0/i-20:0/18:2(9Z,11Z)) + Cytidine monophosphate
PG(i-13:0/i-16:0) + CDP-DG(i-20:0/a-13:0) => CL(i-13:0/i-16:0/i-20:0/a-13:0) + Cytidine monophosphate
PG(i-13:0/i-16:0) + CDP-DG(i-20:0/a-15:0) => CL(i-13:0/i-16:0/i-20:0/a-15:0) + Cytidine monophosphate
PG(i-13:0/i-16:0) + CDP-DG(i-20:0/a-17:0) => CL(i-13:0/i-16:0/i-20:0/a-17:0) + Cytidine monophosphate
PG(i-13:0/i-16:0) + CDP-DG(i-20:0/a-21:0) => CL(i-13:0/i-16:0/i-20:0/a-21:0) + Cytidine monophosphate
PG(i-13:0/i-16:0) + CDP-DG(i-20:0/a-25:0) => CL(i-13:0/i-16:0/i-20:0/a-25:0) + Cytidine monophosphate
PG(i-13:0/i-16:0) + CDP-DG(i-20:0/i-12:0) => CL(i-13:0/i-16:0/i-20:0/i-12:0) + Cytidine monophosphate
PG(i-13:0/i-16:0) + CDP-DG(i-20:0/i-13:0) => CL(i-13:0/i-16:0/i-20:0/i-13:0) + Cytidine monophosphate
PG(i-13:0/i-16:0) + CDP-DG(i-20:0/i-14:0) => CL(i-13:0/i-16:0/i-20:0/i-14:0) + Cytidine monophosphate
PG(i-13:0/i-16:0) + CDP-DG(i-20:0/i-15:0) => CL(i-13:0/i-16:0/i-20:0/i-15:0) + Cytidine monophosphate
PG(i-13:0/i-16:0) + CDP-DG(i-20:0/i-16:0) => CL(i-13:0/i-16:0/i-20:0/i-16:0) + Cytidine monophosphate
PG(i-13:0/i-16:0) + CDP-DG(i-20:0/i-17:0) => CL(i-13:0/i-16:0/i-20:0/i-17:0) + Cytidine monophosphate
PG(i-13:0/i-16:0) + CDP-DG(i-20:0/i-18:0) => CL(i-13:0/i-16:0/i-20:0/i-18:0) + Cytidine monophosphate
PG(i-13:0/i-16:0) + CDP-DG(i-20:0/i-19:0) => CL(i-13:0/i-16:0/i-20:0/i-19:0) + Cytidine monophosphate
PG(i-13:0/i-16:0) + CDP-DG(i-20:0/i-20:0) => CL(i-13:0/i-16:0/i-20:0/i-20:0) + Cytidine monophosphate
PG(i-13:0/i-16:0) + CDP-DG(i-20:0/i-22:0) => CL(i-13:0/i-16:0/i-20:0/i-22:0) + Cytidine monophosphate
PG(i-13:0/i-16:0) + CDP-DG(i-20:0/i-24:0) => CL(i-13:0/i-16:0/i-20:0/i-24:0) + Cytidine monophosphate
PG(i-13:0/i-16:0) + CDP-DG(i-21:0/18:2(9Z,11Z)) => CL(i-13:0/i-16:0/i-21:0/18:2(9Z,11Z)) + Cytidine monophosphate
PG(i-13:0/i-16:0) + CDP-DG(i-21:0/a-13:0) => CL(i-13:0/i-16:0/i-21:0/a-13:0) + Cytidine monophosphate
PG(i-13:0/i-16:0) + CDP-DG(i-21:0/a-15:0) => CL(i-13:0/i-16:0/i-21:0/a-15:0) + Cytidine monophosphate
PG(i-13:0/i-16:0) + CDP-DG(i-21:0/a-17:0) => CL(i-13:0/i-16:0/i-21:0/a-17:0) + Cytidine monophosphate